One subsystem of KBase model GCF_000815185.1, a genome-scale metabolic model of Xanthomonas sacchari: 3 reactions and 2 genes.
The model file names no subsystems; reactions are grouped by the subsystem or pathway that their identifiers have in BiGG, VMH, KEGG or MetaCyc, so a group may be only a fragment of its pathway.

1. UDP-N-acetylmuramate:L-alanine ligase (ADP-forming), EC 6.3.2.8
   ATP + L-Alanine + UDP-MurNAc -> ADP + Phosphate + H+ + UDP-N-acetylmuramoyl-L-alanine  (cytosol)
   Genes: SB85_RS09040

2. UDP-N-acetylmuramoyl-L-alanine:D-glutamate ligase(ADP-forming), EC 6.3.2.9
   ATP + D-Glutamate + UDP-N-acetylmuramoyl-L-alanine -> ADP + Phosphate + H+ + UDP-N-acetylmuramoyl-L-alanyl-D-glutamate  (cytosol)
   Genes: SB85_RS19145

3. glutamate racemase, EC 5.1.1.3
   L-Glutamate -> D-Glutamate  (cytosol)

Subsystem: D-Glutamine and D-glutamate metabolism